# Cardiolipin Biosynthesis CL(12:0/i-13:0/17:0/i-24:0) (SMP0193216)

Organism: Homo sapiens
Category: Metabolite Pathway / Metabolic

## Summary
Cardiolipin (CL) is an important component of the inner mitochondrial membrane where it constitutes about 20% of the total lipid composition. It is essential for the optimal function of numerous enzymes that are involved in mitochondrial energy metabolism (Wikipedia). Cardiolipin biosynthesis occurs mainly in the mitochondria, but there also exists an alternative synthesis route for CDP-diacylglycerol that takes place in the endoplasmic reticulum. This second route may supplement this pathway. All membrane-localized enzymes are coloured dark green in the image. First, dihydroxyacetone phosphate (or glycerone phosphate) from glycolysis is used by the cytosolic enzyme glycerol-3-phosphate dehydrogenase [NAD(+)] to synthesize sn-glycerol 3-phosphate. Second, the mitochondrial outer membrane enzyme glycerol-3-phosphate acyltransferase esterifies an acyl-group to the sn-1 position of sn-glycerol 3-phosphate to form 1-acyl-sn-glycerol 3-phosphate (lysophosphatidic acid or LPA). Third, the enzyme 1-acyl-sn-glycerol-3-phosphate acyltransferase converts LPA into phosphatidic acid (PA or 1,2-diacyl-sn-glycerol 3-phosphate) by esterifying an acyl-group to the sn-2 position of the glycerol backbone. PA is then transferred to the inner mitochondrial membrane to continue cardiolipin synthesis. Fourth, magnesium-dependent phosphatidate cytidylyltransferase catalyzes the conversion of PA into CDP-diacylglycerol. Fifth, CDP-diacylglycerol--glycerol-3-phosphate 3-phosphatidyltransferase synthesizes phosphatidylglycerophosphate (PGP). Sixth, phosphatidylglycerophosphatase and protein-tyrosine phosphatase dephosphorylates PGP to form phosphatidylglycerol (PG). Last, cardiolipin synthase catalyzes the synthesis of cardiolipin by transferring a phosphatidyl group from a second CDP-diacylglycerol to PG. It requires a divalent metal cation cofactor.

## References
PMID 16678169, PMID 21173190, PMID 22409430, PMID 18238778, PMID 24549054, PMID 7772607, PMID 14702039, PMID 17974005